Pathway: Limonene and pinene degradation - Ralstonia pseudosolanacearum FQY_4
KEGG pathway rse00903
Organism: Ralstonia pseudosolanacearum FQY_4 (Prokaryotes > Bacteria > Betaproteobacteria > Ralstonia)
Genes are placed on KEGG's reference pathway by orthology. The organism may not use every step.
Class: Metabolism > Metabolism of terpenoids and polyketides

## Reactions
* (3S,6R)-6-Isopropenyl-3-methyl-2-oxo-oxepanone => (5R)-6-Hydroxy-5-isopropenyl-2-methylhexanoate. (3S,6R)-6-Isopropenyl-3-methyl-2-oxo-oxepanone + H2O <=> (5R)-6-Hydroxy-5-isopropenyl-2-methylhexanoate (R06391, EC 3.1.1.83). Catalysed by epsilon-lactone hydrolase: F504_463.
* (4R,7R)-4-Isopropenyl-7-methyl-2-oxo-oxepanone => (3R)-6-Hydroxy-3-isopropenyl-heptanoate. (4R,7R)-4-Isopropenyl-7-methyl-2-oxo-oxepanone + H2O <=> (3R)-6-Hydroxy-3-isopropenyl-heptanoate (R06390, EC 3.1.1.83). Catalysed by epsilon-lactone hydrolase: F504_463.
* Perillyl aldehyde => Perillic acid. Perillyl aldehyde + H2O + NAD+ <=> Perillic acid + NADH + H+ (R06366, EC 1.2.1.3). Catalysed by aldehyde dehydrogenase (NAD+): F504_2302, F504_1499.
* (3S,6S)-6-Isopropenyl-3-methyl-2-oxo-oxepanone => (5S)-6-Hydroxy-5-isopropenyl-2-methylhexanoate. (3S,6S)-6-Isopropenyl-3-methyl-2-oxo-oxepanone + H2O <=> (5S)-6-Hydroxy-5-isopropenyl-2-methylhexanoate (R06393, EC 3.1.1.83). Catalysed by epsilon-lactone hydrolase: F504_463.
* (4S,7R)-4-Isopropenyl-7-methyl-2-oxo-oxepanone => (3S)-6-Hydroxy-3-isopropenyl-heptanoate. (4S,7R)-4-Isopropenyl-7-methyl-2-oxo-oxepanone + H2O <=> (3S)-6-Hydroxy-3-isopropenyl-heptanoate (R06392, EC 3.1.1.83). Catalysed by epsilon-lactone hydrolase: F504_463.
